Histidine metabolism in Lacticaseibacillus rhamnosus
Subsystem of Lactobacillus rhamnosus strain Lrh22 (Tjmoutinho/Lactobacillus), a genome-scale metabolic model of Lacticaseibacillus rhamnosus. It holds 15 reactions and 16 genes.
The model file names no subsystems; reactions are grouped by the subsystem or pathway that their identifiers have in BiGG, VMH, KEGG or MetaCyc, so a group may be only a fragment of its pathway.

1. 5-Amino-2-oxopentanoate:2-oxoglutarate aminotransferase, EC 2.6.1.9
   2-Oxoglutarate + L-histidinol-phosphate <-> L-Glutamate + imidazole acetol-phosphate  (cytosol)
   Genes: 47715_._144_._peg_._1699 or 47715_._144_._peg_._1710

2. N-Formyl-L-glutamate amidohydrolase, EC 3.5.1.68
   H2O + N-Formyl-L-glutamate <-> L-Glutamate + Formate  (cytosol)
   Genes: 47715_._144_._peg_._2942

3. N-Formimino-L-glutamate formiminohydrolase, EC 3.5.3.8
   L-Glutamate + Formamide -> H2O + N-Formimino-L-glutamate  (cytosol)
   Genes: 47715_._144_._peg_._2274

4. 5-Formiminotetrahydrofolate:L-glutamate N-formiminotransferase, EC 2.1.2.5
   L-Glutamate + 5-Formiminotetrahydrofolate <-> Tetrahydrofolate + N-Formimino-L-glutamate  (cytosol)
   Genes: 47715_._144_._peg_._2156

5. N-Formyl-L-aspartate amidohydrolase, EC 3.5.1.15, 3.5.1.8
   H2O + N-Formyl-L-aspartate <-> L-Aspartate + Formate  (cytosol)
   Genes: 47715_._144_._peg_._1243 or 47715_._144_._peg_._1244

6. 1-(5-phospho-D-ribosyl)-ATP:diphosphate phospho-alpha-D-ribosyl-transferase, EC 2.4.2.17
   ATP + PRPP -> PPi + H+ + Phosphoribosyl-ATP  (cytosol)
   Genes: 47715_._144_._peg_._1700

7. Phosphoribosyl-ATP pyrophosphohydrolase, EC 3.6.1.31
   H2O + Phosphoribosyl-ATP -> PPi + 2 H+ + Phosphoribosyl-AMP  (cytosol)
   Genes: (47715_._144_._peg_._1708 or 47715_._144_._peg_._1709) and 47715_._144_._peg_._1708

8. 1-(5-phospho-D-ribosyl)-AMP 1,6-hydrolase, EC 3.5.4.19
   H2O + Phosphoribosyl-AMP <-> phosphoribosylformiminoaicar-phosphate  (cytosol)
   Genes: (47715_._144_._peg_._1708 or 47715_._144_._peg_._1709) and 47715_._144_._peg_._1708

9. N-(5'-Phospho-D-ribosylformimino)-5-amino-1- (5''-phospho-D-ribosyl)-4-imidazolecarboxamide ketol-isomerase, EC 5.3.1.16
   H+ + phosphoribosylformiminoaicar-phosphate <-> phosphoribulosylformimino-AICAR-phosphate  (cytosol)
   Genes: 47715_._144_._peg_._1706

10. Imidazole-glycerol-3-phosphate synthase, EC 2.4.2.-, 4.1.3.-, 4.3.2.10
   L-Glutamine + phosphoribulosylformimino-AICAR-phosphate -> L-Glutamate + 2 H+ + D-erythro-imidazol-glycerol-phosphate + AICAR  (cytosol)
   Genes: 47715_._144_._peg_._1707

11. D-erythro-1-(Imidazol-4-yl)glycerol 3-phosphate hydro-lyase, EC 4.2.1.19
   D-erythro-imidazol-glycerol-phosphate -> H2O + imidazole acetol-phosphate  (cytosol)
   Genes: 47715_._144_._peg_._1704

12. L-Histidinol-phosphate phosphohydrolase, EC 3.1.3.15
   H2O + L-histidinol-phosphate -> Phosphate + L-Histidinol  (cytosol)
   Genes: 47715_._144_._peg_._1807

13. L-Histidinol:NAD+ oxidoreductase, EC 1.1.1.23
   NAD + L-Histidinol <-> NADH + H+ + L-Histidinal  (cytosol)
   Genes: 47715_._144_._peg_._1702 or 47715_._144_._peg_._1702

14. L-Histidinal:NAD+ oxidoreductase, EC 1.1.1.23
   H2O + NAD + L-Histidinal -> NADH + 2 H+ + L-Histidine  (cytosol)
   Genes: 47715_._144_._peg_._1702 or 47715_._144_._peg_._1702

15. beta-Alanyl-N(pai)-methyl-L-histidine hydrolase, EC 3.4.13.20, 3.4.13.5
   H2O + Anserine <-> beta-Alanine + 1-Methylhistidine  (cytosol)
   Genes: 47715_._144_._peg_._2906